Propanoate metabolism in Marinithermus hydrothermalis (strain DSM 14884 / JCM 11576 / T1)
Subsystem of Path2Models BMID000000140321, a genome-scale metabolic model of Marinithermus hydrothermalis (strain DSM 14884 / JCM 11576 / T1). It holds 18 reactions and 27 genes.
The model assigns no subsystems; reactions are grouped by the KEGG pathway of their KEGG reaction, so a group may be only a fragment of its pathway. Arrows are two-way because the pipeline did not curate directions.

reaction | equation | compartment | EC | gene rule | PMID
MNXR341_i: Acetyl-CoA:acetyl-CoA C-acetyltransferase | CoA + acetoacetyl-CoA(4-) <-> 2 acetyl-CoA(4-) | intracellular | 2.3.1.16, 2.3.1.9 | Marky_1055 | -
MNXR358_i: Acetyl-CoA:carbon-dioxide ligase (ADP-forming) | H(+) + malonyl-CoA(5-) + ADP + phosphate <-> acetyl-CoA(4-) + ATP + bicarbonate | intracellular | 6.4.1.2 | Marky_0371 or Marky_0372 or Marky_0819 or Marky_0820 | -
MNXR32735_i: beta-alanine:2-oxoglutarate aminotransferase | 3-oxopropanoate + L-glutamate <-> beta-alanine zwitterion + 2-oxoglutarate | intracellular | 2.6.1.19, 2.6.1.55 | Marky_1080 | -
MNXR738_i: L-Alanine:3-oxopropanoate aminotransferase | 3-oxopropanoate + L-alanine zwitterion <-> beta-alanine zwitterion + pyruvate | intracellular | 2.6.1.18 | Marky_1080 | -
MNXR3442_i: (2S,3R)-3-hydroxybutane-1,2,3-tricarboxylate pyruvate-lyase (succinate-forming) | pyruvate + succinate(2-) <-> (2S,3R)-3-hydroxybutane-1,2,3-tricarboxylate | intracellular | 4.1.3.30 | MetaCyc_GHEE_171_MONOMER | -
MNXR3548_i: (2S,3R)-3-Hydroxybutane-1,2,3-tricarboxylate hydro-lyase | (2S,3R)-3-hydroxybutane-1,2,3-tricarboxylate <-> (Z)-but-2-ene-1,2,3-tricarboxylate + H2O | intracellular | 4.2.1.99 | MetaCyc_GHEE_1088_MONOMER | -
MNXR3440_i: 2-Hydroxybutane-1,2,3-tricarboxylate hydro-lyase | (2R,3S)-2-methylcitrate <-> (Z)-but-2-ene-1,2,3-tricarboxylate + H2O | intracellular | 4.2.1.79 | Marky_0163 | -
MNXR3520_i: glycerone-phosphate phosphate-lyase (methylglyoxal-forming) | methylglyoxal + phosphate <-> glycerone phosphate | intracellular | 4.2.3.3 | Marky_0332 or MetaCyc_GHEE_345_MONOMER | -
MNXR5630_i: Propionyladenylate:CoA propionyltransferase | H(+) + AMP + propionyl-CoA(4-) <-> CoA + propanoyl-AMP(1-) | intracellular | 6.2.1.1, 6.2.1.17 | Marky_1370 or Marky_1612 or Marky_1817 or Marky_1818 | -
MNXR5887_i: ATP:propanoate adenylyltransferase | H(+) + ATP + propionate <-> diphosphate(3-) + propanoyl-AMP(1-) | intracellular | 2.8.3.1, 6.2.1.1, 6.2.1.17 | Marky_1370 or Marky_1612 or Marky_1817 or Marky_1818 | -
MNXR4375_i: ATP:propanoate phosphotransferase | ATP + propionate <-> propanoyl phosphate + ADP | intracellular | 2.7.2.1, 2.7.2.15 | Marky_1410 | -
MNXR59645_i: Propanoyl-CoA:(acceptor) 2,3-oxidoreductase | Electron-transferring flavoprotein + propionyl-CoA(4-) <-> a reduced electron-transfer flavoprotein + acryloyl-CoA(4-) | intracellular | 1.3.8.7, 1.3.99.3 | Marky_0040 or Marky_1644 | -
MNXR4458_i: 3-Hydroxypropionyl-CoA hydro-lyase | H2O + acryloyl-CoA(4-) <-> 3-hydroxypropanoyl-CoA(4-) | intracellular | 4.2.1.116, 4.2.1.17 | Marky_1278 or Marky_2087 | -
MNXR96_i: 2-Hydroxybutyrate:NAD+ oxidoreductase | H(+) + NADH(2-) + 2-oxobutanoate <-> 2-hydroxybutyrate + NAD(+) | intracellular | 1.1.1.27 | Marky_0239 | -
MNXR4958_i: Succinate:CoA ligase (ADP-forming) | ADP + phosphate + succinyl-CoA(5-) <-> CoA + succinate(2-) + ATP | intracellular | 6.2.1.4, 6.2.1.5 | Marky_1374 or Marky_1375 | -
MNXR55927_i: Succinate:CoA ligase (GDP-forming) | H(+) + CoA + succinate(2-) + GTP <-> GDP(2-) + phosphate + succinyl-CoA(5-) | intracellular | 6.2.1.4 | Marky_1374 or Marky_1375 | -
MNXR3604_i: (R)-Methylmalonyl-CoA CoA-carbonylmutase | succinyl-CoA(5-) <-> (R)-methylmalonyl-CoA(5-) | intracellular | 5.4.99.2 | Marky_1003 or Marky_1004 or Marky_1414 | -
MNXR3601_i: Methylmalonyl-CoA epimerase | (R)-methylmalonyl-CoA(5-) <-> (S)-methylmalonyl-CoA(5-) | intracellular | 5.1.99.1 | Marky_0409 | -